iMS837_modified (MSBIDynamics/SE7942_beta_hydroxyaspartate_GEM): Glycogen and sucrose metabolism
Organism: Synechococcus elongatus PCC 7942 = FACHB-805
4 reactions and 5 genes.
The model file names no subsystems; reactions are grouped by the subsystem or pathway that their identifiers have in BiGG, VMH, KEGG or MetaCyc, so a group may be only a fragment of its pathway.

- D-Fructose 6-phosphate + UDP-glucose → H+ + Sucrose 6-phosphate + UDP in the cytosol. Sucrose phosphate synthase (EC 2.4.1.14), encoded by Synpcc7942_0808. Rhea 22172, 22173; MetaNetX MNXR143398.
- H2O + Sucrose 6-phosphate → Orthophosphate + Sucrose in the cytosol. Sucrose-phosphate phosphatase (EC 3.1.3.24), encoded by Synpcc7942_0808. Rhea 19289, 19290; KEGG R00805, R06211; MetaNetX MNXR104499.
- D-Glucose + UDP-glucose → Cellulose (beta-1,4-glucan) + H2O + H+ + UDP in the cytosol. Cellulose synthase, encoded by Synpcc7942_1398 and Synpcc7942_0466 and Synpcc7942_2151.
- 4 ADP-glucose ⇌ 4 ADP + glycogen 4 units linear glucan + 4 H+ in the cytosol. glycogen synthase ADPGlc 4 units, encoded by Synpcc7942_2518.